One subsystem of AGORA 1.03 Eggerthella lenta DSM 2243, a genome-scale metabolic model of Eggerthella lenta DSM 2243: 7 reactions and 6 genes.

- D-Erythrose 4-phosphate + H2O + NAD+ ⇌ 4-Phospho-D-erythronate + 2 H+ + NADH in the cytosol. Erythrose 4-phosphate dehydrogenase (EC 1.2.1.72), encoded by g.1738.peg.2128.
- Glyceraldehyde 3-phosphate + L-glutamine + D-ribulose 5-phosphate(2-) → L-glutamate(1-) + 3 H2O + H+ + phosphate + Pyridoxal 5-phosphate in the cytosol. Pyridoxine biosynthesis glutamine amidotransferase, encoded by g.1738.peg.2311 or g.1738.peg.2873.
- L-glutamate(1-) + 2-Oxo-3-hydroxy-4-phosphobutanoate ⇌ 2-Oxoglutarate + O-Phospho-4-hydroxy-L-threonine in the cytosol. O-Phospho-4-hydroxy-L-threonine:2-oxoglutarate aminotransferase (EC 2.6.1.52), encoded by g.1738.peg.1711.
- H2O + O-Phospho-4-hydroxy-L-threonine → 4-Hydroxy-L-threonine + phosphate in the cytosol. 4-Hydroxy-L-threonine synthase (EC 4.2.3, 4.2.3.1), encoded by g.1738.peg.909.
- ATP + Pyridoxamine → ADP + H+ + Pyridoxamine 5-phosphate in the cytosol. Pyridoxamine Kinase (EC 2.7.1.35), encoded by g.1738.peg.549.
- ATP + Pyridoxal → ADP + H+ + Pyridoxal 5-phosphate in the cytosol. Pyridoxal Kinase (EC 2.7.1.35), encoded by g.1738.peg.549.
- ATP + Pyridoxine → ADP + H+ + Pyridoxine 5-phosphate in the cytosol. Pyridoxine Kinase (EC 2.7.1.35), encoded by g.1738.peg.549.

Subsystem: Vitamin B6 metabolism